Oxidative Phosphorylation in an organism or community that the file does not name
Subsystem of SRR9220620.asm1 (Gibbons-Lab/2021_microbiome_course_data), a genome-scale metabolic model of an organism or community that the file does not name. It holds 60 reactions and 119 genes.
The model file names no subsystems; reactions are grouped by the subsystem or pathway that their identifiers have in BiGG, VMH, KEGG or MetaCyc, so a group may be only a fragment of its pathway.

- ADP [cytosol] + 4 H+ [periplasm] + Phosphate [cytosol] <=> ATP [cytosol] + H2O [cytosol] + 3 H+ [cytosol]. ATP synthase (four protons for one ATP) (periplasm) (EC 3.6.3.14), encoded by (k141_77_10 and k141_77_11 and k141_77_12 and k141_77_13 and k141_77_14 and k141_77_15 and k141_77_16 and k141_77_9) or (k141_77_10 and k141_77_11 and k141_77_12 and k141_77_13 and k141_77_14 and k141_77_15 and k141_77_16 and k141_77_17 and k141_77_9).
- ATP [cytosol] + Calcium [extracellular space] + H2O [cytosol] => ADP [cytosol] + Calcium [cytosol] + H+ [cytosol] + Phosphate [cytosol]. Calcium transport via ABC system (EC 3.6.3.8), encoded by k141_123_110.
- 2 Ferrocytochrome c C42H53FeN8O6S2 + 0.5 O2 => 2 Ferricytochrome c C42H52FeN8O6S2 + H2O in the cytosol. CYO1b, encoded by k141_112_59 and k141_112_60.
- 2 H+ [cytosol] + 0.5 O2 [cytosol] + Ubiquinol-8 [cytosol] => H2O [cytosol] + 2 H+ [extracellular space] + Ubiquinone-8 [cytosol]. Cytochrome oxidase bd (ubiquinol-8: 2 protons), encoded by k141_15_29 or (k141_139_87 and k141_15_29) or (k141_112_57 and k141_112_58 and k141_112_59 and k141_112_60 and k141_112_61 and k141_15_28 and k141_15_29) or (k141_112_57 and k141_112_58 and k141_112_59 and k141_112_60 and k141_112_61 and k141_15_29 and k141_28_40).
- 2 H+ [cytosol] + 0.5 O2 [cytosol] + Ubiquinol-8 [cytosol] => H2O [cytosol] + 2 H+ [periplasm] + Ubiquinone-8 [cytosol]. Cytochrome oxidase bd (ubiquinol-8: 2 protons) (periplasm), encoded by (k141_15_28 and k141_15_29) or (k141_28_40 and k141_28_41) or (k141_15_28 and k141_15_29 and k141_15_30).
- 4 H+ [cytosol] + 0.5 O2 [cytosol] + Ubiquinol-8 [cytosol] => H2O [cytosol] + 4 H+ [periplasm] + Ubiquinone-8 [cytosol]. Cytochrome oxidase bo3 (ubiquinol-8: 4 protons) (periplasm), encoded by k141_112_58 and k141_112_59 and k141_112_60 and k141_112_61.
- 2 Ferrocytochrome c C42H53FeN8O6S2 [cytosol] + 2 H+ [cytosol] + 0.5 O2 [cytosol] => 2 Ferricytochrome c C42H52FeN8O6S2 [cytosol] + H2O [cytosol] + 2 H+ [periplasm]. Cytochrome c oxidase aa3  2 protons1 electron    periplasm, encoded by k141_112_59 and k141_112_60.
- Formate [periplasm] + 2 H+ [cytosol] + Ubiquinone-8 [cytosol] => CO2 [periplasm] + H+ [periplasm] + Ubiquinol-8 [cytosol]. Formate dehydrogenase (quinone-8) (periplasm), encoded by (k141_157_11 and k141_157_12) or (k141_157_11 and k141_157_12 and k141_157_13) or (k141_157_11 and k141_157_12 and k141_35_21) or (k141_35_19 and k141_35_20 and k141_35_21).
- Formate [periplasm] + 2 H+ [cytosol] + Ubiquinone-8 [cytosol] => CO2 [cytosol] + H+ [periplasm] + Ubiquinol-8 [cytosol]. Formate dehydrogenase (quinone-8) (periplasm) (EC 1.2.2.1), encoded by (k141_157_11 and k141_157_12 and k141_157_13) or (k141_35_19 and k141_35_20 and k141_35_21).
- Glycerol 3-phosphate + Ubiquinone-8 => Dihydroxyacetone phosphate + Ubiquinol-8 in the cytosol. Glycerol-3-phosphate dehydrogenase (ubiquinone-8), encoded by k141_78_29 or (k141_108_65 and k141_108_66) or (k141_108_64 and k141_108_65 and k141_108_66).
- D-Glucose [periplasm] + H2O [periplasm] + Ubiquinone-8 [cytosol] => D-Gluconate [periplasm] + H+ [periplasm] + Ubiquinol-8 [cytosol]. Glucose dehydrogenase (ubiquinone-8 as acceptor) (periplasm), encoded by k141_114_104 or k141_134_6.
- Hydrogen [cytosol] + 2 H+ [cytosol] + Ubiquinone-8 [cytosol] => 2 H+ [periplasm] + Ubiquinol-8 [cytosol]. Hydrogenase (ubiquinone-8: 2 protons) (periplasm), encoded by (k141_28_34 and k141_28_35) or (k141_63_11 and k141_63_8) or (k141_28_34 and k141_28_35 and k141_28_36) or (k141_63_10 and k141_63_11 and k141_63_8 and k141_63_9) or (k141_80_24 and k141_80_25 and k141_80_26 and k141_80_27 and k141_80_28 and k141_80_29) or (k141_80_24 and k141_80_25 and k141_80_27 and k141_80_28 and k141_80_29 and k141_97_20).
- D-Lactate + Ubiquinone-8 => Pyruvate + Ubiquinol-8 in the cytosol. D-lactate dehydrogenase, encoded by k141_135_24 or (k141_76_42 and k141_76_43 and k141_76_44).
- H2O + Pyruvate + Ubiquinone-8 => Acetate + CO2 + Ubiquinol-8 in the cytosol. Pyruvate oxidase, encoded by k141_139_72.
- L-Lactate + Ubiquinone-8 => Pyruvate + Ubiquinol-8 in the cytosol. L-Lactate dehydrogenase (ubiquinone) (EC 1.1.2.3), encoded by k141_52_132 or (k141_105_11 and k141_105_12 and k141_105_13).
- 4 H+ [cytosol] + NADH [cytosol] + Ubiquinone-8 [cytosol] => 3 H+ [periplasm] + NAD+ [cytosol] + Ubiquinol-8 [cytosol]. NADH dehydrogenase (ubiquinone-8 & 3 protons) (periplasm) (EC 1.6.5.3), encoded by (k141_108_100 and k141_108_101 and k141_108_102 and k141_108_104 and k141_108_105 and k141_108_106 and k141_108_107 and k141_108_108 and k141_108_97 and k141_108_98 and k141_108_99) or (k141_108_100 and k141_108_101 and k141_108_102 and k141_108_103 and k141_108_104 and k141_108_105 and k141_108_106 and k141_108_107 and k141_108_108 and k141_108_96 and k141_108_97 and k141_108_98 and k141_108_99).
- H+ + NADH + Ubiquinone-8 => NAD+ + Ubiquinol-8 in the cytosol. NADH dehydrogenase (ubiquinone-8 ), encoded by k141_108_96 or k141_114_31 or k141_132_122 or k141_139_101 or k141_28_67 or k141_52_8 or (k141_108_100 and k141_108_101 and k141_108_102 and k141_108_103 and k141_108_104 and k141_108_105 and k141_108_106 and k141_108_107 and k141_108_108 and k141_108_96 and k141_108_97 and k141_108_98 and k141_108_99 and k141_132_122) or (k141_108_100 and k141_108_101 and k141_108_102 and k141_108_103 and k141_108_104 and k141_108_105 and k141_108_106 and k141_108_107 and k141_108_108 and k141_108_96 and k141_108_97 and k141_108_98 and k141_108_99 and k141_157_82).
- H+ + NADPH + Ubiquinone-8 => NADP+ + Ubiquinol-8 in the cytosol. NADPH Quinone Reductase (Ubiquinone-8), encoded by k141_139_101 or k141_63_37 or k141_92_44.
- NAD+ + NADPH => NADH + NADP+ in the cytosol. NAD transhydrogenase (EC 1.6.1.1, 1.6.1.2, 1.6.1.3), encoded by k141_157_82 or k141_57_24 or (k141_57_23 and k141_57_24).
- 2 H+ [cytosol] + Nitrate [cytosol] + Ubiquinol-8 [cytosol] => H2O [cytosol] + 2 H+ [extracellular space] + Nitrite [cytosol] + Ubiquinone-8 [cytosol]. Nitrate reductase (Ubiquinol-8), encoded by k141_42_55 or (k141_35_28 and k141_35_29 and k141_35_31).
- 5 H+ + 3 NADH + Nitrite => 2 H2O + 3 NAD+ + Ammonium in the cytosol. Nitrite Reductase (NADH) (EC 1.7.1.15, 1.7.1.4), encoded by k141_39_28 or (k141_39_28 and k141_39_29).
- 2 H+ [cytosol] + Nitrate [cytosol] + Ubiquinol-8 [cytosol] => H2O [cytosol] + 2 H+ [periplasm] + Nitrite [cytosol] + Ubiquinone-8 [cytosol]. Nitrate reductase (Ubiquinol-8) (periplasm), encoded by (k141_35_28 and k141_35_29 and k141_35_30 and k141_35_31) or (k141_42_55 and k141_42_56 and k141_42_57 and k141_42_58).
- ATP + Phosphate => ADP + Diphosphate in the cytosol. Polyphosphate kinase, encoded by k141_97_34.
- ATP + Diphosphate => ADP + Inorganic triphosphate in the cytosol. Polyphosphate kinase, encoded by k141_97_34.
- 2 O2 + Ubiquinol-8 => 2 H+ + 2 Superoxide anion + Ubiquinone-8 in the cytosol. Quinol monooxygenase (Ubiquinol-8), encoded by k141_63_38.
- FADH2 + Ubiquinone-8 => FAD + Ubiquinol-8 in the cytosol. Succinate dehyrdogenase, encoded by k141_114_27 or (k141_15_17 and k141_15_18 and k141_15_19 and k141_15_20).
- Ubiquinone-8 + Succinate => Fumarate + Ubiquinol-8 in the cytosol. Succinate dehydrogenase (irreversible), encoded by (k141_15_19 and k141_15_20) or (k141_15_17 and k141_15_19 and k141_15_20) or (k141_15_17 and k141_15_18 and k141_15_19 and k141_15_20).
- Ubiquinol-8 [cytosol] + Tetrathionate [periplasm] => 2 H+ [periplasm] + Ubiquinone-8 [cytosol] + 2 Thiosulfate [periplasm]. Tetrathionate Dehydrogenase ubiquinone 8  periplasm, encoded by k141_56_20.
- 2 H+ [periplasm] + Menaquinol 8 [cytosol] + Thiosulfate [periplasm] => Hydrogen sulfide [periplasm] + 2 H+ [cytosol] + Menaquinone 8 [cytosol] + Sulfite [periplasm]. Thiosulfate Dehydrogenase menaquinone 8  periplasm, encoded by k141_139_94 and k141_57_92 and k141_57_93.
- Formate [periplasm] + 2 H+ [cytosol] + Menaquinone 8 [cytosol] => CO2 [periplasm] + H+ [periplasm] + Menaquinol 8 [cytosol]. Formate Dehydrogenase (menaquinone-8) (periplasm), encoded by (k141_157_11 and k141_157_12) or (k141_157_11 and k141_157_12 and k141_157_13) or (k141_157_11 and k141_157_12 and k141_35_21) or (k141_35_19 and k141_35_20 and k141_35_21).
- 2 H+ [cytosol] + Menaquinol 8 [cytosol] + 0.5 O2 [cytosol] => H2O [cytosol] + 2 H+ [periplasm] + Menaquinone 8 [cytosol]. Cytochrome oxidase bd (menaquinol-8: 2 protons) (periplasm), encoded by (k141_15_28 and k141_15_29) or (k141_28_40 and k141_28_41) or (k141_139_86 and k141_139_87 and k141_15_28 and k141_15_29).
- Formate [periplasm] + 2 H+ [cytosol] + Menaquinone 8 [cytosol] => CO2 [cytosol] + H+ [periplasm] + Menaquinol 8 [cytosol]. Formate Dehydrogenase (menaquinone-8) (periplasm) (EC 1.2.2.1), encoded by (k141_157_11 and k141_157_12 and k141_157_13) or (k141_35_19 and k141_35_20 and k141_35_21).
- Dimethyl sulfoxide [periplasm] + Menaquinol 8 [cytosol] => Dimethyl sulfide [periplasm] + H2O [periplasm] + Menaquinone 8 [cytosol]. Dimethyl sulfoxide reductase (Menaquinol 8) (periplasm), encoded by k141_130_35 or k141_139_95 or (k141_130_34 and k141_130_35) or (k141_139_94 and k141_139_95) or (k141_139_94 and k141_139_95 and k141_139_96) or (k141_139_95 and k141_57_11 and k141_57_8 and k141_57_9).
- Glycerol 3-phosphate + Menaquinone 8 => Dihydroxyacetone phosphate + Menaquinol 8 in the cytosol. Glycerol-3-phosphate dehydrogenase (menaquinone-8), encoded by k141_78_29 or (k141_108_65 and k141_108_66) or (k141_108_64 and k141_108_65 and k141_108_66).
- 2 H+ [cytosol] + Menaquinol 8 [cytosol] + Nitrate [cytosol] => H2O [cytosol] + 2 H+ [extracellular space] + Menaquinone 8 [cytosol] + Nitrite [cytosol]. Nitrate reductase (Menaquinol-8), encoded by k141_35_28 and k141_35_29 and k141_35_31 and k141_42_55.
- Hydrogen [cytosol] + 2 H+ [cytosol] + Menaquinone 8 [cytosol] => 2 H+ [periplasm] + Menaquinol 8 [cytosol]. Hydrogenase (menaquinone8: 2 protons) (periplasm), encoded by (k141_28_34 and k141_28_35) or (k141_63_11 and k141_63_8) or (k141_28_34 and k141_28_35 and k141_28_36) or (k141_63_10 and k141_63_11 and k141_63_8 and k141_63_9).
- 2 H+ [cytosol] + Menaquinol 8 [cytosol] + Nitrate [cytosol] => H2O [cytosol] + 2 H+ [periplasm] + Menaquinone 8 [cytosol] + Nitrite [cytosol]. Nitrate reductase (Menaquinol-8) (periplasm), encoded by (k141_42_55 and k141_42_56) or (k141_42_55 and k141_42_56 and k141_42_58) or (k141_35_28 and k141_35_29 and k141_35_30 and k141_35_31) or (k141_42_55 and k141_42_56 and k141_42_57 and k141_42_58).
- L-Lactate + Menaquinone 8 => Menaquinol 8 + Pyruvate in the cytosol. L-Lactate dehydrogenase (menaquinone) (EC 1.1.2.3), encoded by k141_52_132 or (k141_105_11 and k141_105_12 and k141_105_13).
- Menaquinol 8 + 2 O2 => 2 H+ + Menaquinone 8 + 2 Superoxide anion in the cytosol. Quinol monooxygenase (menaquinol 8), encoded by k141_63_38.
- H+ + Menaquinone 8 + NADH => Menaquinol 8 + NAD+ in the cytosol. NADH dehydrogenase (menaquinone-8 & 0 protons), encoded by k141_114_31 or k141_132_122 or k141_28_67 or k141_52_8 or (k141_108_100 and k141_108_103 and k141_108_104 and k141_108_106 and k141_108_107 and k141_108_96 and k141_108_97 and k141_108_98 and k141_108_99 and k141_80_24) or (k141_108_100 and k141_108_101 and k141_108_102 and k141_108_103 and k141_108_104 and k141_108_105 and k141_108_106 and k141_108_107 and k141_108_108 and k141_108_96 and k141_108_97 and k141_108_98 and k141_108_99 and k141_132_122) or (k141_108_100 and k141_108_101 and k141_108_102 and k141_108_103 and k141_108_104 and k141_108_105 and k141_108_106 and k141_108_107 and k141_108_108 and k141_108_96 and k141_108_97 and k141_108_98 and k141_108_99 and k141_157_82).
- Menaquinol 8 [cytosol] + Tetrathionate [periplasm] => 2 H+ [periplasm] + Menaquinone 8 [cytosol] + 2 Thiosulfate [periplasm]. Tetrathionate Dehydrogenase menaquinone 8  periplasm, encoded by k141_56_20.
- 4 H+ [cytosol] + Menaquinone 8 [cytosol] + NADH [cytosol] => 3 H+ [periplasm] + Menaquinol 8 [cytosol] + NAD+ [cytosol]. NADH dehydrogenase (menaquinone-8 & 3 protons) (periplasm) (EC 1.6.5.3), encoded by (k141_108_100 and k141_108_101 and k141_108_102 and k141_108_104 and k141_108_105 and k141_108_106 and k141_108_107 and k141_108_108 and k141_108_97 and k141_108_98 and k141_108_99) or (k141_108_100 and k141_108_101 and k141_108_102 and k141_108_103 and k141_108_104 and k141_108_105 and k141_108_106 and k141_108_107 and k141_108_108 and k141_108_96 and k141_108_97 and k141_108_98 and k141_108_99).
- H+ [periplasm] + Menaquinol 8 [cytosol] + Trimethylamine N-oxide [periplasm] => H2O [periplasm] + Menaquinone 8 [cytosol] + Trimethylamine [periplasm]. Trimethylamine N-oxide reductase (menaquinol 8) (periplasm), encoded by k141_130_35 or (k141_130_34 and k141_130_35) or (k141_28_59 and k141_28_60).
- H+ + Menaquinone 8 + NADPH => Menaquinol 8 + NADP+ in the cytosol. NADPH Quinone Reductase (Menaquinone-8), encoded by k141_28_67 or k141_63_37 or (k141_108_103 and k141_108_325).
- 2-Demethylmenaquinol 8 [cytosol] + 2 H+ [periplasm] + Thiosulfate [periplasm] => 2-Demethylmenaquinone 8 [cytosol] + Hydrogen sulfide [periplasm] + 2 H+ [cytosol] + Sulfite [periplasm]. Thiosulfate Dehydrogenase Demethylmenaquinol 8  periplasm, encoded by k141_139_94 and k141_57_92 and k141_57_93.
- 2-Demethylmenaquinone 8 + Glycerol 3-phosphate => 2-Demethylmenaquinol 8 + Dihydroxyacetone phosphate in the cytosol. Glycerol-3-phosphate dehydrogenase (demethylmenaquinone-8) (EC 1.1.99.5), encoded by (k141_108_65 and k141_108_66) or (k141_108_64 and k141_108_65 and k141_108_66).
- 2-Demethylmenaquinol 8 [cytosol] + Dimethyl sulfoxide [periplasm] => 2-Demethylmenaquinone 8 [cytosol] + Dimethyl sulfide [periplasm] + H2O [periplasm]. Dimethyl sulfoxide reductase (Demethylmenaquinol 8) (periplasm), encoded by k141_130_35 or k141_139_95 or (k141_130_34 and k141_130_35) or (k141_139_94 and k141_139_95) or (k141_139_94 and k141_139_95 and k141_139_96).
- 2-Demethylmenaquinone 8 [cytosol] + Hydrogen [cytosol] + 2 H+ [cytosol] => 2-Demethylmenaquinol 8 [cytosol] + 2 H+ [periplasm]. Hydrogenase (Demethylmenaquinone-8: 2 protons) (periplasm) (EC 1.18.99.1), encoded by (k141_28_34 and k141_28_35) or (k141_63_11 and k141_63_8) or (k141_28_34 and k141_28_35 and k141_28_36) or (k141_63_10 and k141_63_11 and k141_63_8 and k141_63_9).
- 2-Demethylmenaquinol 8 [cytosol] + Tetrathionate [periplasm] => 2-Demethylmenaquinone 8 [cytosol] + 2 H+ [periplasm] + 2 Thiosulfate [periplasm]. Tetrathionate Dehydrogenase Demethylmenaquinol 8 periplasm, encoded by k141_56_20.
- 2-Demethylmenaquinone 8 [cytosol] + 4 H+ [cytosol] + NADH [cytosol] => 2-Demethylmenaquinol 8 [cytosol] + 3 H+ [periplasm] + NAD+ [cytosol]. NADH dehydrogenase (demethylmenaquinone-8 & 3 protons) (periplasm) (EC 1.6.5.3), encoded by (k141_108_100 and k141_108_101 and k141_108_102 and k141_108_104 and k141_108_105 and k141_108_106 and k141_108_107 and k141_108_108 and k141_108_97 and k141_108_98 and k141_108_99) or (k141_108_100 and k141_108_101 and k141_108_102 and k141_108_103 and k141_108_104 and k141_108_105 and k141_108_106 and k141_108_107 and k141_108_108 and k141_108_96 and k141_108_97 and k141_108_98 and k141_108_99).
- 2-Demethylmenaquinol 8 [cytosol] + H+ [periplasm] + Trimethylamine N-oxide [periplasm] => 2-Demethylmenaquinone 8 [cytosol] + H2O [periplasm] + Trimethylamine [periplasm]. Trimethylamine N-oxide reductase (demethylmenaquinol 8) (periplasm), encoded by k141_130_35 or (k141_130_34 and k141_130_35) or (k141_28_59 and k141_28_60).
- 2-Demethylmenaquinone 8 + H+ + NADH => 2-Demethylmenaquinol 8 + NAD+ in the cytosol. NADH dehydrogenase (demethylmenaquinone-8 & 0 protons), encoded by k141_114_31 or k141_132_122 or k141_28_67 or k141_52_8 or (k141_108_100 and k141_108_103 and k141_108_104 and k141_108_106 and k141_108_107 and k141_108_96 and k141_108_97 and k141_108_98 and k141_108_99 and k141_80_24) or (k141_108_100 and k141_108_101 and k141_108_102 and k141_108_103 and k141_108_104 and k141_108_105 and k141_108_106 and k141_108_107 and k141_108_108 and k141_108_96 and k141_108_97 and k141_108_98 and k141_108_99 and k141_132_122) or (k141_108_100 and k141_108_101 and k141_108_102 and k141_108_103 and k141_108_104 and k141_108_105 and k141_108_106 and k141_108_107 and k141_108_108 and k141_108_96 and k141_108_97 and k141_108_98 and k141_108_99 and k141_157_82).
- 2-Demethylmenaquinone 8 + H+ + NADPH => 2-Demethylmenaquinol 8 + NADP+ in the cytosol. NADPH Quinone Reductase (2-Demethylmenaquinone-8), encoded by k141_63_37.
- 2 H+ [periplasm] + Ubiquinol-8 [cytosol] + Thiosulfate [periplasm] => Hydrogen sulfide [periplasm] + 2 H+ [cytosol] + Ubiquinone-8 [cytosol] + Sulfite [periplasm]. Thiosulfate Dehydrogenase ubiquinone 8  periplasm, encoded by k141_139_94 and k141_57_92 and k141_57_93.
- 2 H+ [extracellular space] + NADH [cytosol] + NADP+ [cytosol] => 2 H+ [cytosol] + NAD+ [cytosol] + NADPH [cytosol]. NAD(P) transhydrogenase (EC 1.6.1.1), encoded by k141_157_82.
- 2 H+ [periplasm] + NADH [cytosol] + NADP+ [cytosol] => 2 H+ [cytosol] + NAD+ [cytosol] + NADPH [cytosol]. NAD(P) transhydrogenase (periplasm) (EC 1.6.1.1), encoded by k141_157_82 or (k141_57_23 and k141_57_24).
- H+ + NADPH + Oxidized thioredoxin => NADP+ + Reduced thioredoxin in the cytosol. Thioredoxin reductase (NADPH) (EC 1.6.4.5, 1.8.1.9), encoded by k141_103_16 or k141_112_120 or k141_116_26 or k141_128_16 or k141_139_88 or k141_97_116 or (k141_103_16 and k141_128_16) or (k141_103_16 and k141_139_88) or (k141_139_88 and k141_97_116).
- Ubiquinol-8 [cytosol] + Trithionate [extracellular space] => 4 H+ [cytosol] + Ubiquinone-8 [cytosol] + Sulfite [extracellular space] + Thiosulfate [extracellular space]. Trithionate Reductase, encoded by k141_56_20.
- L-Carnitine + Crotonobetainyl-CoA <=> L-Carnitinyl-CoA + Crotonobetaine in the cytosol. Crotonobetainyl-CoA: carnitine CoA transferase (EC 2.8.3.21), encoded by k141_114_23.
- L-Carnitinyl-CoA <=> Crotonobetainyl-CoA + H2O in the cytosol. Carnityl-CoA dehydratse (EC 4.2.1.149), encoded by k141_114_21.

Genes: k141_77_10, k141_77_11, k141_77_12, k141_77_13, k141_77_14, k141_77_15, k141_77_16, k141_77_9, k141_77_17, k141_123_110, k141_114_23, k141_114_21, k141_112_59, k141_112_60, k141_15_29, k141_139_87, k141_112_57, k141_112_58, k141_112_61, k141_15_28, k141_28_40, k141_28_41, k141_139_86, k141_15_30, k141_130_35, k141_139_95, k141_130_34, k141_139_94, k141_139_96, k141_57_11, k141_57_8, k141_57_9, k141_157_11, k141_157_12, k141_157_13, k141_35_21, k141_35_19, k141_35_20, k141_78_29, k141_108_65, k141_108_66, k141_108_64, k141_114_104, k141_134_6, k141_28_34, k141_28_35, k141_63_11, k141_63_8, k141_28_36, k141_63_10, k141_63_9, k141_80_24, k141_80_25, k141_80_26, k141_80_27, k141_80_28, k141_80_29, k141_97_20, k141_135_24, k141_76_42, k141_76_43, k141_76_44, k141_52_132, k141_105_11, k141_105_12, k141_105_13, k141_114_31, k141_132_122, k141_28_67, k141_52_8, k141_108_100, k141_108_103, k141_108_104, k141_108_106, k141_108_107, k141_108_96, k141_108_97, k141_108_98, k141_108_99, k141_108_101, k141_108_102, k141_108_105, k141_108_108, k141_157_82, k141_139_101, k141_63_37, k141_92_44, k141_108_325, k141_57_24, k141_57_23, k141_42_55, k141_35_28, k141_35_29, k141_35_31, k141_35_30, k141_42_56, k141_42_57, k141_42_58, k141_39_28, k141_39_29, k141_139_72, k141_97_34, k141_63_38, k141_114_27, k141_15_17, k141_15_18, k141_15_19, k141_15_20, k141_56_20, k141_28_59, k141_28_60, k141_103_16, k141_112_120, k141_116_26, k141_128_16, k141_139_88, k141_97_116, k141_57_92, k141_57_93